v4.1.2 (Halion1/dFBA-Y.lipo): Ubiquinone and other terpenoid-quinone biosynthesis
Organism: Yarrowia lipolytica
10 reactions and 11 genes.

- 2-hexaprenyl-6-methoxyphenol + oxygen -> 2-hexaprenyl-6-methoxy-1,4-benzoquinone + H2O in the mitochondrion. 2-hexaprenyl-6-methoxyphenol monooxygenase (EC 1.14.13.-, 2.1.1.114, 2.1.1.201, 2.1.1.64, 2.7.-.-), encoded by YALI0F27247g and YALI0B15664g and YALI0A09042g and YALI0F27313g and YALI0C18205g and YALI0B15884g and YALI0E15224g. PMID 15792955. Reaction included due to orthology and bidirectional BLAST with S. cerevisiae gene, added by getModelFromHomology, manual curated grRules
- 2-hexaprenyl-6-methoxy-1,4-benzoquinone + S-adenosyl-L-methionine -> 2-hexaprenyl-6-methoxy-3-methyl-1,4-benzoquinone + H+ + S-adenosyl-L-homocysteine in the mitochondrion. 2-hexaprenyl-6-methoxy-1,4-benzoquinone methyltransferase (EC 1.14.13.-, 2.1.1.114, 2.1.1.201, 2.1.1.64, 2.7.-.-), encoded by YALI0F27247g and YALI0B15664g and YALI0A09042g and YALI0F27313g and YALI0C18205g and YALI0B15884g and YALI0E15224g. PMID 15792955. Reaction included due to orthology and bidirectional BLAST with S. cerevisiae gene, added by getModelFromHomology, manual curated grRules
- 2-hexaprenyl-6-methoxy-3-methyl-1,4-benzoquinone + H+ + NADH + oxygen -> 2-hexaprenyl-5-hydroxy-6-methoxy-3-methyl-1,4-benzoquinone + H2O + NAD in the mitochondrion. quinone oxidoreductase (EC 1.14.13.-, 2.1.1.114, 2.1.1.201, 2.1.1.64, 2.7.-.-), encoded by YALI0F27247g and YALI0B15664g and YALI0A09042g and YALI0F27313g and YALI0C18205g and YALI0B15884g and YALI0E15224g. Reaction included due to orthology and bidirectional BLAST with S. cerevisiae gene, added by getModelFromHomology, manual curated grRules
- 2-hexaprenyl-5-hydroxy-6-methoxy-3-methyl-1,4-benzoquinone + H+ + S-adenosyl-L-methionine -> S-adenosyl-L-homocysteine + ubiquinol-6 in the mitochondrion. hexaprenyldihydroxybenzoate methyltransferase (EC 1.14.13.-, 2.1.1.114, 2.1.1.201, 2.1.1.64, 2.7.-.-), encoded by YALI0F27247g and YALI0B15664g and YALI0A09042g and YALI0F27313g and YALI0C18205g and YALI0B15884g and YALI0E15224g. Reaction included due to orthology and bidirectional BLAST with S. cerevisiae gene, added by getModelFromHomology, manual curated grRules
- 4-hydroxybenzoate + hexaprenyl diphosphate -> 3-hexaprenyl-4-hydroxybenzoic acid + diphosphate in the mitochondrion. hydroxybenzoate octaprenyltransferase (EC 2.5.1.39), encoded by YALI0F05610g. Reaction included due to orthology and bidirectional BLAST with S. cerevisiae gene, added by getModelFromHomology
- 3-hexaprenyl-4,5-dihydroxybenzoic acid + S-adenosyl-L-methionine -> 3-hexaprenyl-4-hydroxy-5-methoxybenzoic acid + H+ + S-adenosyl-L-homocysteine in the mitochondrion. S-adenosyl-L-methionine:3-hexaprenyl-4,5-dihydroxylate O-methyltransferase (EC 1.14.13.-, 2.1.1.114, 2.1.1.201, 2.1.1.64, 2.7.-.-), encoded by YALI0F27247g and YALI0B15664g and YALI0A09042g and YALI0F27313g and YALI0C18205g and YALI0B15884g and YALI0E15224g. PMID 15792955. Reaction included due to orthology and bidirectional BLAST with S. cerevisiae gene, added by getModelFromHomology, manual curated grRules
- 2-oxoadipic acid + L-glutamate <-> 2-oxoglutarate + L-2-aminoadipate in the cytoplasm. 2-aminoadipate transaminase (EC 2.6.1.39, 2.6.1.57, 2.6.1.7), encoded by YALI0E08360g or YALI0E20977g or YALI0E28787g. PMID 10714900, 19342587. Reaction included due to orthology and bidirectional BLAST with S. cerevisiae gene, added by getModelFromHomology
- 2-oxoglutarate + L-phenylalanine <-> keto-phenylpyruvate + L-glutamate in the cytoplasm. phenylalanine transaminase (EC 2.6.1.39, 2.6.1.57), encoded by YALI0E20977g. PMID 9491082, 9491083. Reaction included due to orthology and bidirectional BLAST with S. cerevisiae gene, added by getModelFromHomology
- 3-(4-hydroxyphenyl)pyruvate + L-glutamate <-> 2-oxoglutarate + L-tyrosine in the cytoplasm. tyrosine transaminase (EC 2.6.1.39, 2.6.1.57), encoded by YALI0E20977g. PMID 9491082, 9491083. Reaction included due to orthology and bidirectional BLAST with S. cerevisiae gene, added by getModelFromHomology
- 2-oxoglutarate + L-tryptophan -> indole-3-pyruvate + L-glutamate in the cytoplasm. tryptophan transaminase (EC 2.6.1.39, 2.6.1.57), encoded by YALI0E20977g. PMID 9491082, 9491083. Reaction included due to orthology and bidirectional BLAST with S. cerevisiae gene, added by getModelFromHomology